Biosynthesis of secondary metabolites - Pseudomonas piscis (part 2 of 3)
KEGG pathway ppii01110
Organism: Pseudomonas piscis (Prokaryotes > Bacteria > other Gammaproteobacteria > Pseudomonas)
Projected from a reference pathway through KEGG orthologs, so not all of it need apply to this organism.

[Cysteine biosynthesis, serine => cysteine (module M00021, complete in this genome)]
Step 1: L-Serine <=> O-Acetyl-L-serine. L-Serine + Acetyl-CoA <=> O-Acetyl-L-serine + CoA (R00586, EC 2.3.1.30). Catalysed by serine O-acetyltransferase: epsC (QL104_01315), cysE (QL104_25415), epsC (QL104_26405).
Step 2: O-Acetyl-L-serine + Hydrogen sulfide <=> L-Cysteine. O-Acetyl-L-serine + Hydrogen sulfide <=> L-Cysteine + Acetate (R00897, EC 2.5.1.47). Catalysed by cysteine synthase: QL104_06660, cysK (QL104_07970).

[Lysine biosynthesis, DAP aminotransferase pathway, aspartate => lysine (module M00527, partly present)]
Step 1: L-Aspartate <=> 4-Phospho-L-aspartate. Reaction R00480 (QL104_23365), as in step 1 of module M00018.
Step 2: 4-Phospho-L-aspartate <=> L-Aspartate 4-semialdehyde. Reaction R02291 (asd), as in step 2 of module M00018.
Step 3: L-Aspartate 4-semialdehyde <=> (2S,4S)-4-Hydroxy-2,3,4,5-tetrahydrodipicolinate. L-Aspartate 4-semialdehyde + Pyruvate <=> (2S,4S)-4-Hydroxy-2,3,4,5-tetrahydrodipicolinate + H2O (R10147, EC 4.3.3.7). Catalysed by 4-hydroxy-tetrahydrodipicolinate synthase: QL104_07125, dapA (QL104_07410), dapA (QL104_17090), QL104_25475.
Step 4: (2S,4S)-4-Hydroxy-2,3,4,5-tetrahydrodipicolinate <=> 2,3,4,5-Tetrahydrodipicolinate. 2,3,4,5-Tetrahydrodipicolinate + NAD+ + H2O <=> (2S,4S)-4-Hydroxy-2,3,4,5-tetrahydrodipicolinate + NADH + H+ (R04198, EC 1.17.1.8). Catalysed by 4-hydroxy-tetrahydrodipicolinate reductase: dapB (QL104_04145). Alternatively: 2,3,4,5-Tetrahydrodipicolinate + NADP+ + H2O <=> (2S,4S)-4-Hydroxy-2,3,4,5-tetrahydrodipicolinate + NADPH + H+ (R04199, EC 1.17.1.8). Catalysed by 4-hydroxy-tetrahydrodipicolinate reductase: dapB.
Step 5: 2,3,4,5-Tetrahydrodipicolinate <=> LL-2,6-Diaminoheptanedioate. Reaction R07613. No gene is listed for this step.
Step 6: LL-2,6-Diaminoheptanedioate <=> meso-2,6-Diaminoheptanedioate (R02735, EC 5.1.1.7). Catalysed by diaminopimelate epimerase: dapF (QL104_13370), QL104_21035, dapF (QL104_30435).
Step 7: meso-2,6-Diaminoheptanedioate <=> L-Lysine. meso-2,6-Diaminoheptanedioate <=> L-Lysine + CO2 (R00451, EC 4.1.1.20). Catalysed by diaminopimelate decarboxylase: lysA (QL104_12245), lysA (QL104_30430).

[Pyocyanine biosynthesis, chorismate => pyocyanine (module M00835, partly present)]
Step 1: Chorismate <=> 2-Amino-2-deoxyisochorismate. 2-Amino-2-deoxyisochorismate + L-Glutamate <=> Chorismate + L-Glutamine (R08956, EC 2.6.1.86). Catalysed by 2-amino-4-deoxychorismate synthase: QL104_15635.
Step 2: 2-Amino-2-deoxyisochorismate <=> (5S,6S)-6-Amino-5-hydroxycyclohexa-1,3-diene-1-carboxylate. 2-Amino-2-deoxyisochorismate + H2O <=> (5S,6S)-6-Amino-5-hydroxycyclohexa-1,3-diene-1-carboxylate + Pyruvate (R11463, EC 3.3.2.15). Catalysed by trans-2,3-dihydro-3-hydroxyanthranilic acid synthase: QL104_15640.
Step 3: (5S,6S)-6-Amino-5-hydroxycyclohexa-1,3-diene-1-carboxylate <=> (1R,6S)-6-Amino-5-oxocyclohex-2-ene-1-carboxylate (R09707, EC 5.3.3.17). Catalysed by trans-2,3-dihydro-3-hydroxyanthranilate isomerase: QL104_15630.
Step 4: (1R,6S)-6-Amino-5-oxocyclohex-2-ene-1-carboxylate <=> (1R,5aS,6R)-4a-Hydroxy-1,4,4a,5,5a,6,9,10a-octahydrophenazine-1,6-dicarboxylate. 2 (1R,6S)-6-Amino-5-oxocyclohex-2-ene-1-carboxylate <=> (1R,5aS,6R)-4a-Hydroxy-1,4,4a,5,5a,6,9,10a-octahydrophenazine-1,6-dicarboxylate + H2O (R11568). Catalysed by phenazine biosynthesis protein: QL104_15650, QL104_15655.
Step 5: (1R,5aS,6R)-4a-Hydroxy-1,4,4a,5,5a,6,9,10a-octahydrophenazine-1,6-dicarboxylate <=> (1R,6R)-1,4,5,5a,6,9-Hexahydrophenazine-1,6-dicarboxylate. (1R,5aS,6R)-4a-Hydroxy-1,4,4a,5,5a,6,9,10a-octahydrophenazine-1,6-dicarboxylate <=> (1R,6R)-1,4,5,5a,6,9-Hexahydrophenazine-1,6-dicarboxylate + H2O (R11569). Catalysed by phenazine biosynthesis protein: QL104_15650, QL104_15655.
Step 6: (1R,6R)-1,4,5,5a,6,9-Hexahydrophenazine-1,6-dicarboxylate => (1R,10aS)-1,4,10,10a-Tetrahydrophenazine-1-carboxylate. (1R,6R)-1,4,5,5a,6,9-Hexahydrophenazine-1,6-dicarboxylate + Oxygen <=> (1R,10aS)-1,4,10,10a-Tetrahydrophenazine-1-carboxylate + Hydrogen peroxide + CO2 (R11570). Non-enzymatic.
Step 7: (1R,10aS)-1,4,10,10a-Tetrahydrophenazine-1-carboxylate <=> (10aS)-10,10a-Dihydrophenazine-1-carboxylate. (1R,10aS)-1,4,10,10a-Tetrahydrophenazine-1-carboxylate + Oxygen <=> (10aS)-10,10a-Dihydrophenazine-1-carboxylate + Hydrogen peroxide (R11491, EC 1.10.3.16). Catalysed by dihydrophenazinedicarboxylate synthase: phzG (QL104_15625).
Step 8: (10aS)-10,10a-Dihydrophenazine-1-carboxylate <=> 5,10-Dihydrophenazine-1-carboxylate (R11576). Non-enzymatic.
Step 9: 5,10-Dihydrophenazine-1-carboxylate => Phenazine-1-carboxylate. 5,10-Dihydrophenazine-1-carboxylate + Oxygen <=> Phenazine-1-carboxylate + Hydrogen peroxide (R11577). Non-enzymatic.
Step 10: Phenazine-1-carboxylate <=> 5-Methylphenazine-1-carboxylate. Reaction R11533. No gene is listed for this step.
Step 11: 5-Methylphenazine-1-carboxylate <=> Pyocyanine. Reaction R11346. No gene is listed for this step.

[Glyoxylate cycle (module M00012, partly present)]
Step 1: Acetyl-CoA + Oxaloacetate <=> Citrate. Citrate + CoA <=> Acetyl-CoA + H2O + Oxaloacetate (R00351, EC 2.3.3.1, 2.3.3.5). Catalysed by citrate synthase: gltA (QL104_08935); 2-methylcitrate synthase: prpC (QL104_09765).
Step 2: Citrate <=> cis-Aconitate. Citrate <=> cis-Aconitate + H2O (R01325, EC 4.2.1.3). Catalysed by aconitate hydratase: acnA (QL104_10180); aconitate hydratase 2 / 2-methylisocitrate dehydratase: acnB (QL104_17605).
Step 3: cis-Aconitate <=> Isocitrate. Isocitrate <=> cis-Aconitate + H2O (R01900, EC 4.2.1.3). Catalysed by aconitate hydratase: acnA; aconitate hydratase 2 / 2-methylisocitrate dehydratase: acnB.
Step 4: Isocitrate <=> Glyoxylate. Isocitrate <=> Succinate + Glyoxylate (R00479, EC 4.1.3.1). Catalysed by isocitrate/methylisocitrate lyase: aceA (QL104_20455).
Step 5: Acetyl-CoA + Glyoxylate <=> (S)-Malate. (S)-Malate + CoA <=> Acetyl-CoA + H2O + Glyoxylate (R00472, EC 2.3.3.9). Catalysed by malate synthase: QL104_28830.
Step 6: (S)-Malate <=> Oxaloacetate. Reaction R00342. No gene is listed for this step.

[Trehalose biosynthesis, D-glucose-1P => trehalose (module M00565, partly present)]
Step 1: D-Glucose 1-phosphate <=> ADP-glucose. Reaction R00948. No gene is listed for this step.
Step 2: ADP-glucose <=> Amylose. ADP-glucose + Amylose <=> ADP + Amylose (R02421, EC 2.4.1.21). Catalysed by starch synthase: glgA (QL104_16730).
Step 3: Amylose <=> Starch (R02110, EC 2.4.1.18). Catalysed by 1,4-alpha-glucan branching enzyme: glgB (QL104_16775).
Step 4: Starch <=> Maltodextrin. Starch + n H2O <=> (n+1) Maltodextrin (R11261, EC 3.2.1.68). Catalysed by isoamylase: glgX (QL104_16755).
Step 5: Maltodextrin <=> 1-alpha-D-[(1->4)-alpha-D-Glucosyl](n-1)-alpha-D-glucopyranoside (R01824, EC 5.4.99.15). Catalysed by (1->4)-alpha-D-glucan 1-alpha-D-glucosylmutase: QL104_16745.
Step 6: 1-alpha-D-[(1->4)-alpha-D-Glucosyl](n-1)-alpha-D-glucopyranoside <=> alpha,alpha-Trehalose. 1-alpha-D-[(1->4)-alpha-D-Glucosyl](n-1)-alpha-D-glucopyranoside + H2O <=> alpha,alpha-Trehalose + Maltodextrin (R11256, EC 3.2.1.141). Catalysed by maltooligosyltrehalose trehalohydrolase: treZ (QL104_16735).

[Ornithine-ammonia cycle (module M00978, partly present)]
Step 1: Ammonia <=> L-Glutamine. ATP + L-Glutamate + Ammonia <=> ADP + Orthophosphate + L-Glutamine (R00253, EC 6.3.1.2). Catalysed by glutamine synthetase: glnA (QL104_01975), QL104_11795, QL104_12320, QL104_13010, QL104_14990, QL104_23255, QL104_29965, QL104_29975.
Step 2: L-Glutamine <=> Carbamoyl phosphate. 2 ATP + L-Glutamine + HCO3- + H2O <=> 2 ADP + Orthophosphate + L-Glutamate + Carbamoyl phosphate (R00575, EC 6.3.5.5). Catalysed by carbamoyl-phosphate synthase large subunit: carB (QL104_04155); carbamoyl-phosphate synthase small subunit: carA (QL104_04150).
Step 3: Carbamoyl phosphate <=> L-Citrulline. Carbamoyl phosphate + L-Ornithine <=> Orthophosphate + L-Citrulline (R01398, EC 2.1.3.3). Catalysed by ornithine carbamoyltransferase: QL104_24075, argF (QL104_24845).
Step 4: L-Citrulline <=> N-(L-Arginino)succinate. ATP + L-Citrulline + L-Aspartate <=> AMP + Diphosphate + N-(L-Arginino)succinate (R01954, EC 6.3.4.5). Catalysed by argininosuccinate synthase: QL104_24795.
Step 5: N-(L-Arginino)succinate <=> L-Arginine. N-(L-Arginino)succinate <=> Fumarate + L-Arginine (R01086, EC 4.3.2.1). Catalysed by argininosuccinate lyase: argH (QL104_30385).
Step 6: L-Arginine <=> CO2 + Ammonia. Reaction R13308. No gene is listed for this step.

[Further reactions]
  3-Oxo-OPC8-CoA <=> OPC6-CoA. OPC6-CoA + Acetyl-CoA <=> CoA + 3-Oxo-OPC8-CoA (R07891, EC 2.3.1.16). Catalysed by acetyl-CoA acyltransferase: fadA (QL104_10240), QL104_22465.
  3-Oxo-OPC6-CoA <=> OPC4-CoA. OPC4-CoA + Acetyl-CoA <=> CoA + 3-Oxo-OPC6-CoA (R07895, EC 2.3.1.16). Catalysed by acetyl-CoA acyltransferase: fadA, QL104_22465.
  3-Oxo-OPC4-CoA <=> (+)-7-Isojasmonic acid CoA. (+)-7-Isojasmonic acid CoA + Acetyl-CoA <=> CoA + 3-Oxo-OPC4-CoA (R07899, EC 2.3.1.16). Catalysed by acetyl-CoA acyltransferase: fadA, QL104_22465.
  Acetyl-CoA <=> Acetoacetyl-CoA. 2 Acetyl-CoA <=> CoA + Acetoacetyl-CoA (R00238, EC 2.3.1.16, 2.3.1.9). Catalysed by acetyl-CoA C-acetyltransferase: QL104_03520, QL104_09615, QL104_12255, QL104_14940, QL104_16150, QL104_19275, QL104_26890; acetyl-CoA acyltransferase: fadA, QL104_22465.
  trans-Anhydromevalonate 5-phosphate <=> Isopentenyl phosphate. trans-Anhydromevalonate 5-phosphate <=> Isopentenyl phosphate + CO2 (R12895, EC 4.1.1.126). Catalysed by flavin prenyltransferase: ubiX.
  1,4-Dihydroxy-2-naphthoyl-CoA <=> 1,4-Dihydroxy-2-naphthoate. 1,4-Dihydroxy-2-naphthoyl-CoA + H2O <=> 1,4-Dihydroxy-2-naphthoate + CoA (R07262, EC 3.1.2.28). Catalysed by 1,4-dihydroxy-2-naphthoyl-CoA hydrolase: QL104_09100.
  2-Phosphoglycolate <=> Glycolate. 2-Phosphoglycolate + H2O <=> Glycolate + Orthophosphate (R01334, EC 3.1.3.18). Catalysed by phosphoglycolate phosphatase: QL104_00265, QL104_09395, QL104_28500.
  Glycolate + Oxygen <=> Glyoxylate + Hydrogen peroxide (R00475, EC 1.1.3.15). Catalysed by glycolate dehydrogenase FAD-linked subunit: glcD (QL104_11910); glycolate dehydrogenase FAD-binding subunit: glcE (QL104_11905); glycolate dehydrogenase iron-sulfur subunit: glcF (QL104_11900).
  Hydrogen peroxide <=> Oxygen. 2 Hydrogen peroxide <=> Oxygen + 2 H2O (R00009, EC 1.11.1.6). Catalysed by catalase: katE (QL104_00395), katB (QL104_27270), QL104_28145.
  Glycine <=> L-Serine. 5,10-Methylenetetrahydrofolate + Glycine + H2O <=> Tetrahydrofolate + L-Serine (R00945, EC 2.1.2.1). Catalysed by glycine hydroxymethyltransferase: QL104_25730, glyA (QL104_27215), QL104_29005.
  Hydroxypyruvate <=> D-Glycerate. D-Glycerate + NAD+ <=> Hydroxypyruvate + NADH + H+ (R01388, EC 1.1.1.29, 1.1.1.81). Catalysed by glycerate dehydrogenase: QL104_26115; glyoxylate/hydroxypyruvate/2-ketogluconate reductase: QL104_05045; glyoxylate/hydroxypyruvate reductase: QL104_21465.
  Hydroxypyruvate <=> D-Glycerate. D-Glycerate + NADP+ <=> Hydroxypyruvate + NADPH + H+ (R01392, EC 1.1.1.79, 1.1.1.81). Catalysed by glyoxylate/hydroxypyruvate/2-ketogluconate reductase: QL104_05045; glyoxylate/hydroxypyruvate reductase: QL104_21465.
  Glycine <=> Ammonia. Glycine + Tetrahydrofolate + NAD+ <=> 5,10-Methylenetetrahydrofolate + Ammonia + CO2 + NADH + H+ (R01221, EC 1.4.1.27). Catalysed by glycine cleavage system P protein (glycine dehydrogenase): gcvP (QL104_24100), gcvP (QL104_30125); dihydrolipoyl dehydrogenase: lpdA (QL104_01395), lpdA (QL104_08970), lpdA (QL104_13310); glycine cleavage system T protein (aminomethyltransferase): gcvT (QL104_24110), gcvT (QL104_30140); glycine cleavage system H protein: gcvH (QL104_24095), gcvH (QL104_30135).
  L-Proline <=> L-Prolyl-[pcp]. L-Proline + Peptidyl-carrier protein + ATP <=> L-Prolyl-[pcp] + AMP + Diphosphate (R06746, EC 6.2.1.53). Catalysed by L-proline---[L-prolyl-carrier protein] ligase: pltF (QL104_13965).
  L-Prolyl-[pcp] <=> Pyrrole-2-carbonyl-[pcp]. L-Prolyl-[pcp] + 2 Electron-transferring flavoprotein <=> Pyrrole-2-carbonyl-[pcp] + 2 Reduced electron-transferring flavoprotein (R06747, EC 1.3.8.14). Catalysed by L-prolyl-PCP dehydrogenase: pltE (QL104_13960).
  Demethylmenaquinol <=> Menaquinol. Demethylmenaquinol + S-Adenosyl-L-methionine <=> Menaquinol + S-Adenosyl-L-homocysteine (R09736, EC 2.1.1.163). Catalysed by demethylmenaquinone methyltransferase / 2-methoxy-6-polyprenyl-1,4-benzoquinol methylase: ubiE.
  D-Fructose 6-phosphate <=> D-Mannose 6-phosphate. D-Mannose 6-phosphate <=> D-Fructose 6-phosphate (R00772, EC 5.3.1.8). Catalysed by mannose-1-phosphate guanylyltransferase / mannose-6-phosphate isomerase: QL104_05120, QL104_10105, QL104_21790.
  D-Mannose 1-phosphate <=> GDP-mannose. GTP + D-Mannose 1-phosphate <=> Diphosphate + GDP-mannose (R00885, EC 2.7.7.13). Catalysed by mannose-1-phosphate guanylyltransferase / mannose-6-phosphate isomerase: QL104_05120, QL104_10105, QL104_21790.
  L-Galactose <=> L-Galactono-1,4-lactone. L-Galactose + NAD+ <=> L-Galactono-1,4-lactone + NADH + H+ (R07675, EC 1.1.1.122). Catalysed by D-threo-aldose 1-dehydrogenase: QL104_01675.
  Tetracycline <=> Chlortetracycline. Tetracycline + FADH2 + Cl- + Oxygen + H+ <=> Chlortetracycline + FAD + 2 H2O (R11478, EC 1.14.19.49). Catalysed by tetracycline 7-halogenase / FADH2 O2-dependent halogenase: QL104_13925, QL104_13955, QL104_19155, QL104_23510.
  Anthraniloyl-CoA <=> 2-Methylquinolin-4-ol. Anthraniloyl-CoA + 2 Malonyl-CoA <=> 2-Methylquinolin-4-ol + 3 CO2 + 3 CoA (R12049, EC 2.3.1.-). Catalysed by acyl carrier protein: QL104_02420, QL104_02425, QL104_08195, acpP (QL104_09435).
  Indoleglycerol phosphate <=> Indole. Indoleglycerol phosphate <=> Indole + D-Glyceraldehyde 3-phosphate (R02340, EC 4.2.1.20). Catalysed by tryptophan synthase alpha chain: trpA; tryptophan synthase beta chain: trpB.
  L-Methionine <=> S-Adenosyl-L-methionine. Orthophosphate + Diphosphate + S-Adenosyl-L-methionine <=> ATP + L-Methionine + H2O (R00177, EC 2.5.1.6). Catalysed by S-adenosylmethionine synthetase: metK (QL104_29280).
  L-4-Hydroxyphenylglycine + L-Arginine + L-Serine <=> Nocardicin G. 5 ATP + 3 L-4-Hydroxyphenylglycine + L-Arginine + L-Serine + H2O <=> 5 AMP + 5 Diphosphate + Nocardicin G + L-4-Hydroxyphenylglycyl-L-arginine (R10880). Catalysed by MbtH protein: QL104_21645.
  (S)-beta-Tyrosyl-[pcp] <=> (S)-3-Chloro-beta-tyrosyl-[pcp]. (S)-beta-Tyrosyl-[pcp] + FADH2 + Cl- + Oxygen + H+ <=> (S)-3-Chloro-beta-tyrosyl-[pcp] + FAD + 2 H2O (R11368, EC 1.14.19.-). Catalysed by FAD-dependent halogenase: cmlS (QL104_15920).
  (R)-2-Aza-beta-tyrosyl-[pcp] <=> (R)-2-Aza-3-chloro-beta-tyrosyl-[pcp]. (R)-2-Aza-beta-tyrosyl-[pcp] + FADH2 + Cl- + Oxygen + H+ <=> (R)-2-Aza-3-chloro-beta-tyrosyl-[pcp] + FAD + 2 H2O (R11393, EC 1.14.19.-). Catalysed by FAD-dependent halogenase: cmlS.
  Siroheme <=> 12,18-Didecarboxysiroheme. Siroheme <=> 12,18-Didecarboxysiroheme + 2 CO2 (R12000, EC 4.1.1.111). Catalysed by siroheme decarboxylase: QL104_14270, QL104_14275, QL104_14280, QL104_14285.
  L-Arogenate <=> L-Phenylalanine. L-Arogenate <=> L-Phenylalanine + H2O + CO2 (R00691, EC 4.2.1.51, 4.2.1.91). Catalysed by cyclohexadienyl dehydratase: QL104_07840; chorismate mutase / prephenate dehydratase: pheA.
  L-Glutamate + L-Cysteine => gamma-L-Glutamyl-L-cysteine. ATP + L-Glutamate + L-Cysteine <=> ADP + Orthophosphate + gamma-L-Glutamyl-L-cysteine (R00894, EC 6.3.2.2). Catalysed by glutamate---cysteine ligase: gshA (QL104_01420).
  trans,trans-Farnesyl diphosphate <=> di-trans,poly-cis-Undecaprenyl diphosphate. trans,trans-Farnesyl diphosphate + 8 Isopentenyl diphosphate <=> di-trans,poly-cis-Undecaprenyl diphosphate + 8 Diphosphate (R06447, EC 2.5.1.31). Catalysed by undecaprenyl diphosphate synthase: uppS (QL104_05865).
  trans,trans-Farnesyl diphosphate <=> all-trans-Octaprenyl diphosphate. trans,trans-Farnesyl diphosphate + 5 Isopentenyl diphosphate <=> all-trans-Octaprenyl diphosphate + 5 Diphosphate (R09248, EC 2.5.1.90). Catalysed by octaprenyl-diphosphate synthase: QL104_27125.
  Acyl-carrier protein + Malonyl-CoA <=> Malonyl-[acyl-carrier protein]. Malonyl-CoA + Acyl-carrier protein <=> CoA + Malonyl-[acyl-carrier protein] (R01626, EC 2.3.1.39). Catalysed by [acyl-carrier-protein] S-malonyltransferase: fabD (QL104_09425).
  Acetyl-CoA <=> Malonyl-CoA. ATP + Acetyl-CoA + HCO3- <=> ADP + Orthophosphate + Malonyl-CoA (R00742, EC 6.4.1.2). Catalysed by acetyl-CoA carboxylase, biotin carboxylase subunit: accC (QL104_03345), QL104_23670; acetyl-CoA carboxylase carboxyl transferase subunit alpha: QL104_05925; acetyl-CoA carboxylase carboxyl transferase subunit beta: accD (QL104_10900); acetyl-CoA carboxylase biotin carboxyl carrier protein: accB (QL104_03350), QL104_23675.
  Acetaldehyde <=> Acetate. Acetaldehyde + NAD+ + H2O <=> Acetate + NADH + H+ (R00710, EC 1.2.1.3). Catalysed by aldehyde dehydrogenase (NAD+): QL104_26390.
  Acetate <=> Acetyl-CoA. ATP + Acetate + CoA <=> AMP + Diphosphate + Acetyl-CoA (R00235, EC 6.2.1.1). Catalysed by acetyl-CoA synthetase: QL104_16160, acs (QL104_23450), acs (QL104_26880).
  Propanoyl-CoA + Acetyl-CoA <=> 2-Methylacetoacetyl-CoA. Propanoyl-CoA + Acetyl-CoA <=> CoA + 2-Methylacetoacetyl-CoA (R00927, EC 2.3.1.16). Catalysed by acetyl-CoA acyltransferase: fadA, QL104_22465.
  cis-beta-D-Glucosyl-2-hydroxycinnamate <=> cis-2-Hydroxycinnamate. cis-beta-D-Glucosyl-2-hydroxycinnamate + H2O <=> cis-2-Hydroxycinnamate + D-Glucose (R04998, EC 3.2.1.21). Catalysed by beta-glucosidase: bglX (QL104_06950).
  Acetaldehyde <=> Acetate. Acetaldehyde + NADP+ + H2O <=> Acetate + NADPH + H+ (R00711, EC 1.2.1.-). Catalysed by aldehyde dehydrogenase: QL104_11690, QL104_27800.
  Malonyl-CoA <=> Dodecanoyl-[acyl-carrier protein]. Malonyl-CoA + Acetyl-CoA <=> Dodecanoyl-[acyl-carrier protein] (R11671). Catalysed by 3-oxoacyl-[acyl-carrier protein] reductase: fabG (QL104_02355), QL104_03515, fabG (QL104_09430), QL104_09705, QL104_11255, fabG (QL104_14490), QL104_14655, QL104_14930, QL104_15930, QL104_24730, QL104_27515; [acyl-carrier-protein] S-malonyltransferase: fabD.
  4-Hydroxybenzoyl-CoA <=> 4-Hydroxybenzoate. 4-Hydroxybenzoyl-CoA + H2O <=> 4-Hydroxybenzoate + CoA (R01301, EC 3.1.2.23). Catalysed by 4-hydroxybenzoyl-CoA thioesterase: ybgC (QL104_24330).
  L-Aspartate <=> Oxaloacetate. L-Aspartate + 2-Oxoglutarate <=> Oxaloacetate + L-Glutamate (R00355, EC 2.6.1.1). Catalysed by aspartate aminotransferase: QL104_08380.
  Oxaloacetate <=> Phosphoenolpyruvate. ATP + Oxaloacetate <=> ADP + Phosphoenolpyruvate + CO2 (R00341, EC 4.1.1.49). Catalysed by phosphoenolpyruvate carboxykinase (ATP): QL104_01470.
  Pyruvate <=> Phosphoenolpyruvate. ATP + Pyruvate + H2O <=> AMP + Phosphoenolpyruvate + Orthophosphate (R00199, EC 2.7.9.2). Catalysed by pyruvate, water dikinase: ppsA (QL104_09790).
  Pyruvate <=> Phosphoenolpyruvate. ATP + Pyruvate <=> ADP + Phosphoenolpyruvate (R00200, EC 2.7.1.40). Catalysed by pyruvate kinase: pyk (QL104_08835), pyk (QL104_24510).
  Pyruvate <=> Acetyl-CoA. Pyruvate + CoA + NAD+ <=> Acetyl-CoA + CO2 + NADH + H+ (R00209, EC 1.2.1.104). Catalysed by pyruvate dehydrogenase E1 component: aceE (QL104_02540), aceE (QL104_25515); dihydrolipoyl dehydrogenase: lpdA; pyruvate dehydrogenase E2 component (dihydrolipoyllysine-residue acetyltransferase): aceF (QL104_02535), QL104_11465.
  4-Coumarate <=> 4-Hydroxystyrene. 4-Coumarate <=> 4-Hydroxystyrene + CO2 (R02952, EC 4.1.1.102). Catalysed by flavin prenyltransferase: ubiX.
  Dopamine <=> 3,4-Dihydroxyphenylacetaldehyde. Dopamine + H2O + Oxygen <=> 3,4-Dihydroxyphenylacetaldehyde + Ammonia + Hydrogen peroxide (R04300, EC 1.4.3.4). Catalysed by monoamine oxidase: QL104_07075.
  L-Tyrosine <=> 3-(4-Hydroxyphenyl)pyruvate. L-Tyrosine + 2-Oxoglutarate <=> 3-(4-Hydroxyphenyl)pyruvate + L-Glutamate (R00734, EC 2.6.1.1, 2.6.1.57, 2.6.1.9). Catalysed by aspartate aminotransferase: QL104_08380; histidinol-phosphate aminotransferase: hisC, QL104_28680; aromatic-amino-acid transaminase: QL104_10775.
  Dimethylallyl diphosphate <=> tRNA containing 6-isopentenyladenosine. Dimethylallyl diphosphate + tRNA adenine <=> Diphosphate + tRNA containing 6-isopentenyladenosine (R01122, EC 2.5.1.75). Catalysed by tRNA dimethylallyltransferase: miaA (QL104_02820).
  Dimethylallyl diphosphate <=> 1-Hydroxy-2-methyl-2-butenyl 4-diphosphate. Dimethylallyl diphosphate + 2 Oxidized ferredoxin + H2O <=> 1-Hydroxy-2-methyl-2-butenyl 4-diphosphate + 2 Reduced ferredoxin + 2 H+ (R08210, EC 1.17.7.4). Catalysed by 4-hydroxy-3-methylbut-2-en-1-yl diphosphate reductase: ispH.
  Menaquinone <=> Menaquinol. Menaquinone + H+ + NADH <=> Menaquinol + NAD+ (R02964, EC 1.6.5.2). Catalysed by NAD(P)H dehydrogenase (quinone): QL104_17220; NAD(P)H dehydrogenase (quinone): wrbA (QL104_23105).
  (1R,6R)-1,4,5,5a,6,9-Hexahydrophenazine-1,6-dicarboxylate <=> (1R,10aS)-1,4,10,10a-Tetrahydrophenazine-1,6-dicarboxylate. (1R,6R)-1,4,5,5a,6,9-Hexahydrophenazine-1,6-dicarboxylate + Oxygen <=> (1R,10aS)-1,4,10,10a-Tetrahydrophenazine-1,6-dicarboxylate + Hydrogen peroxide (R11489, EC 1.10.3.16). Catalysed by dihydrophenazinedicarboxylate synthase: phzG.
  (1R,10aS)-1,4,10,10a-Tetrahydrophenazine-1,6-dicarboxylate <=> (5aS)-5,5a-Dihydrophenazine-1,6-dicarboxylate. (1R,10aS)-1,4,10,10a-Tetrahydrophenazine-1,6-dicarboxylate + Oxygen <=> (5aS)-5,5a-Dihydrophenazine-1,6-dicarboxylate + Hydrogen peroxide (R11490, EC 1.10.3.16). Catalysed by dihydrophenazinedicarboxylate synthase: phzG.
  2,3-Dihydroxybenzoate <=> Enterochelin. 6 ATP + 3 2,3-Dihydroxybenzoate + 3 L-Serine <=> Enterochelin + 6 AMP + 6 Diphosphate (R07644, EC 6.3.2.14). Catalysed by enterobactin synthetase component D / holo-[acyl-carrier protein] synthase: QL104_23180.
  Phylloquinol <=> Phylloquinone. Phylloquinone + NADH + H+ <=> Phylloquinol + NAD+ (R03816, EC 1.6.5.2). Catalysed by NAD(P)H dehydrogenase (quinone): QL104_17220; NAD(P)H dehydrogenase (quinone): wrbA.
  L-Valine <=> 3-Methyl-2-oxobutanoic acid. L-Valine + Pyruvate <=> 3-Methyl-2-oxobutanoic acid + L-Alanine (R01215, EC 2.6.1.66). Catalysed by alanine-synthesizing transaminase: QL104_21980.
  L-Valine <=> 3-Methyl-2-oxobutanoic acid. L-Valine + H2O + NAD+ <=> 3-Methyl-2-oxobutanoic acid + Ammonia + NADH + H+ (R01434, EC 1.4.1.9). Catalysed by leucine dehydrogenase: QL104_04910.
  L-Isoleucine <=> (S)-3-Methyl-2-oxopentanoic acid. L-Isoleucine + NAD+ + H2O <=> (S)-3-Methyl-2-oxopentanoic acid + Ammonia + NADH + H+ (R02196, EC 1.4.1.9). Catalysed by leucine dehydrogenase: QL104_04910.
  2-Oxoglutarate <=> Succinyl-CoA. 2-Oxoglutarate + CoA + NAD+ <=> Succinyl-CoA + CO2 + NADH + H+ (R08549, EC 1.2.1.105). Catalysed by 2-oxoglutarate dehydrogenase E1 component: QL104_08960; dihydrolipoyl dehydrogenase: lpdA; 2-oxoglutarate dehydrogenase E2 component (dihydrolipoamide succinyltransferase): odhB (QL104_08965).
  L-Glutamate <=> 2-Oxoglutarate. 2 L-Glutamate + NADP+ <=> L-Glutamine + 2-Oxoglutarate + NADPH + H+ (R00114, EC 1.4.1.13). Catalysed by glutamate synthase (NADPH) large chain: gltB (QL104_02310); glutamate synthase (NADPH) small chain: QL104_02315.
  L-Glutamate <=> L-Glutamyl 5-phosphate. ATP + L-Glutamate <=> ADP + L-Glutamyl 5-phosphate (R00239, EC 2.7.2.11). Catalysed by glutamate 5-kinase: proB (QL104_27105).
  L-Glutamate <=> N-Acetyl-L-glutamate. Acetyl-CoA + L-Glutamate <=> CoA + N-Acetyl-L-glutamate (R00259, EC 2.3.1.1). Catalysed by glutamate N-acetyltransferase / amino-acid N-acetyltransferase: argJ (QL104_24420); amino-acid N-acetyltransferase: argA (QL104_30030).
  N-Acetyl-L-glutamate <=> N-Acetyl-L-glutamate 5-phosphate. ATP + N-Acetyl-L-glutamate <=> ADP + N-Acetyl-L-glutamate 5-phosphate (R02649, EC 2.7.2.8). Catalysed by acetylglutamate kinase: argB (QL104_30640).
  L-Glutamate + L-Aspartate 4-semialdehyde <=> 2-Oxoglutarate + L-2,4-Diaminobutanoate (R06977, EC 2.6.1.76). Catalysed by diaminobutyrate-2-oxoglutarate transaminase: ectB (QL104_15480), QL104_21650.
  Uroporphyrinogen I <=> Coproporphyrinogen I. Uroporphyrinogen I <=> Coproporphyrinogen I + 4 CO2 (R04972, EC 4.1.1.37). Catalysed by uroporphyrinogen decarboxylase: hemE.
  Protoporphyrin <=> Magnesium protoporphyrin. ATP + Protoporphyrin + Magnesium cation + H2O <=> ADP + Orthophosphate + Magnesium protoporphyrin + 2 H+ (R03877, EC 6.6.1.1). Catalysed by magnesium chelatase subunit I: QL104_19305.
  Heme <=> Heme O. Heme + H2O + trans,trans-Farnesyl diphosphate <=> Heme O + Diphosphate (R07411, EC 2.5.1.141). Catalysed by heme o synthase: cyoE (QL104_00370), cyoE (QL104_15330), cyoE (QL104_25755).
  Heme O <=> Heme A. Heme O + H2O + 2 Acceptor <=> Heme A + 2 Reduced acceptor (R07412, EC 1.17.99.9). Catalysed by heme a synthase: QL104_00365.
  Heme <=> Biliverdin-IX-delta. Heme + 3 Reduced acceptor + 3 Oxygen <=> Biliverdin-IX-delta + CO + Fe2+ + 3 Acceptor + 3 H2O (R11816, EC 1.14.99.58). Catalysed by heme oxygenase (biliverdin-IX-beta and delta-forming): QL104_24035; heme oxygenase (biliverdin-IX-beta and delta-forming): QL104_24725.
  3-Phospho-D-glycerate <=> 3-Phospho-D-glyceroyl phosphate. ATP + 3-Phospho-D-glycerate <=> ADP + 3-Phospho-D-glyceroyl phosphate (R01512, EC 2.7.2.3). Catalysed by phosphoglycerate kinase: QL104_29260.
  3-Phospho-D-glycerate <=> 3-Phosphonooxypyruvate. 3-Phospho-D-glycerate + NAD+ <=> 3-Phosphonooxypyruvate + NADH + H+ (R01513, EC 1.1.1.95). Catalysed by D-3-phosphoglycerate dehydrogenase / 2-oxoglutarate reductase: serA (QL104_29880).
  Glycine <=> Hydrogen cyanide. Glycine + 2 Acceptor <=> Hydrogen cyanide + CO2 + 2 Reduced acceptor (R05704, EC 1.4.99.5). Catalysed by hydrogen cyanide synthase HcnA: hcnA (QL104_13580); hydrogen cyanide synthase HcnB: hcnB (QL104_13585); hydrogen cyanide synthase HcnC: hcnC (QL104_13590).
  L-Serine <=> Pyruvate. L-Serine <=> Pyruvate + Ammonia (R00220, EC 4.3.1.17, 4.3.1.19). Catalysed by L-serine dehydratase: QL104_04940, QL104_24105, QL104_29145; threonine dehydratase: ilvA (QL104_29850).
  L-Serine <=> O-Phospho-L-serine. O-Phospho-L-serine + H2O <=> L-Serine + Orthophosphate (R00582, EC 3.1.3.3). Catalysed by phosphoserine phosphatase: serB (QL104_02750), serB (QL104_20950); phosphoserine / homoserine phosphotransferase: thrH.
  O-Phospho-L-serine <=> 3-Phosphonooxypyruvate. O-Phospho-L-serine + 2-Oxoglutarate <=> 3-Phosphonooxypyruvate + L-Glutamate (R04173, EC 2.6.1.52). Catalysed by phosphoserine aminotransferase: serC (QL104_22380).
  L-Cystathionine <=> L-Homocysteine. L-Cystathionine + H2O <=> L-Homocysteine + Ammonia + Pyruvate (R01286, EC 4.4.1.13). Catalysed by cysteine-S-conjugate beta-lyase: QL104_18700.
  L-Homocysteine <=> L-Methionine. 5-Methyltetrahydrofolate + L-Homocysteine <=> Tetrahydrofolate + L-Methionine (R00946, EC 2.1.1.13). Catalysed by 5-methyltetrahydrofolate--homocysteine methyltransferase: metH (QL104_19350).
  2-(2'-Methylthio)ethylmalic acid <=> 3-(2'-Methylthio)ethylmalic acid (R08620, EC 4.2.1.170). Catalysed by 3-isopropylmalate/(R)-2-methylmalate dehydratase large subunit: leuC.
  2-Oxo-5-methylthiopentanoic acid <=> Homomethionine. 2-Oxo-5-methylthiopentanoic acid + L-Amino acid <=> Homomethionine + 2-Oxo acid (R08622, EC 2.6.1.-). Catalysed by branched-chain amino acid aminotransferase: QL104_13305.
  L-Homocysteine <=> L-Methionine. 5-Methyltetrahydropteroyltri-L-glutamate + L-Homocysteine <=> Tetrahydropteroyltri-L-glutamate + L-Methionine (R04405, EC 2.1.1.14). Catalysed by 5-methyltetrahydropteroyltriglutamate--homocysteine methyltransferase: QL104_12345, metE (QL104_12655).
  D-Glycerate <=> 2-Phospho-D-glycerate. D-Glycerate + ATP <=> 2-Phospho-D-glycerate + ADP (R08572, EC 2.7.1.165). Catalysed by glycerate 2-kinase: QL104_17955; glycerate 2-kinase: QL104_08840.
  2-Phospho-D-glycerate <=> Phosphoenolpyruvate. 2-Phospho-D-glycerate <=> Phosphoenolpyruvate + H2O (R00658, EC 4.2.1.11). Catalysed by enolase 1/2/3: eno (QL104_05945).
  2-Phospho-D-glycerate <=> 3-Phospho-D-glycerate (R01518, EC 5.4.2.12). Catalysed by 2,3-bisphosphoglycerate-independent phosphoglycerate mutase: gpmI (QL104_01920).
  Ammonia <=> Carbamoyl phosphate. ATP + Ammonia + HCO3- <=> ADP + Carbamoyl phosphate + H2O (R00150, EC 2.7.2.2). Catalysed by carbamate kinase: arcC (QL104_24080).
  Ammonia <=> L-Glutamine. L-Glutamine + H2O <=> L-Glutamate + Ammonia (R00256, EC 3.5.1.2, 3.5.1.38, 6.3.5.5). Catalysed by glutaminase: glsB (QL104_16605); carbamoyl-phosphate synthase large subunit: carB; carbamoyl-phosphate synthase small subunit: carA; glutamin-(asparagin-)ase: QL104_11025.
  L-Proline <=> (S)-1-Pyrroline-5-carboxylate. L-Proline + NAD+ <=> (S)-1-Pyrroline-5-carboxylate + NADH + H+ (R01248, EC 1.5.1.2). Catalysed by pyrroline-5-carboxylate reductase: proC (QL104_29530).
  L-Proline <=> (S)-1-Pyrroline-5-carboxylate. L-Proline + NADP+ <=> (S)-1-Pyrroline-5-carboxylate + NADPH + H+ (R01251, EC 1.5.1.2). Catalysed by pyrroline-5-carboxylate reductase: proC.
  L-Proline <=> (S)-1-Pyrroline-5-carboxylate. L-Proline + Quinone <=> (S)-1-Pyrroline-5-carboxylate + Hydroquinone (R01253, EC 1.5.5.2). Catalysed by RHH-type transcriptional regulator, proline utilization regulon repressor / proline dehydrogenase / delta 1-pyrroline-5-carboxylate dehydrogenase: putA (QL104_02500).
  ATP + Glycerol <=> ADP + sn-Glycerol 3-phosphate (R00847, EC 2.7.1.30). Catalysed by glycerol kinase: glpK (QL104_24865).
  Links D-Glyceraldehyde and D-Glycerate. D-Glyceraldehyde + NAD+ + H2O <=> D-Glycerate + NADH + H+ (R01752, EC 1.2.1.3). Catalysed by aldehyde dehydrogenase (NAD+): QL104_26390.
  Links Triacylglycerol and 1,2-Diacyl-sn-glycerol. Triacylglycerol + H2O <=> 1,2-Diacyl-sn-glycerol + Fatty acid (R02250, EC 3.1.1.3). Catalysed by triacylglycerol lipase: QL104_03065.
